One subsystem of Lactobacillus johnsonii ATCC 33200 (Tjmoutinho/Lactobacillus), a genome-scale metabolic model of Lactobacillus johnsonii ATCC 33200: 5 reactions and 2 genes.
The model file names no subsystems; reactions are grouped by the subsystem or pathway that their identifiers have in BiGG, VMH, KEGG or MetaCyc, so a group may be only a fragment of its pathway.

1. 5-Hydroxykynurenamine decarboxy-lyase, EC 4.1.1.28
   CO2 + 5-Hydroxykynurenamine <=> H+ + 5-Hydroxykynurenine  (cytosol)
   Genes: 525330_._7_._peg_._202

2. L-Tryptophan decarboxy-lyase, EC 4.1.1.105, 4.1.1.28
   L-Tryptophan + H+ => CO2 + Tryptamine  (cytosol)
   Genes: 525330_._7_._peg_._202

3. rxn03366, EC 1.2.1.-
   H2O + NADP + 5-(2'-Formylethyl)-4,6-dihydroxypicolinate <=> NADPH + 2 H+ + 5-(2'-Carboxyethyl)-4,6-dihydroxypicolinate  (cytosol)
   Genes: 525330_._7_._peg_._57

4. rxn03365, EC 1.2.1.-
   H2O + NAD + 5-(2'-Formylethyl)-4,6-dihydroxypicolinate <=> NADH + 2 H+ + 5-(2'-Carboxyethyl)-4,6-dihydroxypicolinate  (cytosol)
   Genes: 525330_._7_._peg_._57

5. 5-Hydroxy-L-tryptophan decarboxy-lyase, EC 4.1.1.28
   H+ + 5-Hydroxy-L-tryptophan <=> CO2 + Serotonin  (cytosol)
   Genes: 525330_._7_._peg_._202

Subsystem: Tryptophan metabolism